One subsystem of AGORA2 Enterococcus faecalis B2211, a genome-scale metabolic model of Enterococcus faecalis B2211, version 2.01: 9 reactions and 10 genes.

1. tRNA uracil 4-sulfurtransferase
   Adenylyl-[ThiS protein] + S-sulfanylcysteine-[IscS protein] + NADPH <-> AMP + HS-[IscS protein] + NADP+ + Thiocarboxy-[ThiS protein]  (cytosol)
   Genes: 1157385.3.2784_15.peg

2. thiazole phosphate synthesis
   ATP + L-cysteine + 1-deoxy-D-xylulose 5-phosphate + L-tyrosine -> 4-Hydroxy-benzyl alcohol + 4-Methyl-5-(2-phosphoethyl)-thiazole + L-alanine + AMP + CO2 + H2O + H+ + Diphosphate  (cytosol)
   Genes: unknown genes and (SOC_RS15260 or SOC_RS13290) and unknown genes

3. thiamine-phosphate diphosphorylase, EC 2.5.1.3
   2-Methyl-4-amino-5-hydroxymethylpyrimidine diphosphate + 4-Methyl-5-(2-phosphoethyl)-thiazole + H+ -> Diphosphate + Thiamin monophosphate  (cytosol)
   Genes: SOC_RS16215

4. Thiamine-phosphate diphosphorylase
   2-Methyl-4-amino-5-hydroxymethylpyrimidine diphosphate + 4-Methyl-5-[2-(phosphonooxy)ethyl]-1,3-thiazole-2-carboxylate + 2 H+ <-> CO2 + Diphosphate + Thiamin monophosphate  (cytosol)
   Genes: 1157385.3.2635_5.peg

5. Thiamin Pyrophosphokinase (Ec 2.7.6.2)
   ATP + Thiamin -> AMP + H+ + Thiamine diphosphate  (cytosol)
   Genes: SOC_RS18285

6. thiaminase, EC 3.5.99.2
   H2O + Thiamin -> 4-Amino-5-hydroxymethyl-2-methylpyrimidine + 4-Methyl-5-(2-hydroxyethyl)-thiazole + H+  (cytosol)
   Genes: SOC_RS16170

7. hydroxymethylpyrimidine kinase (ATP), EC 2.7.1.49
   4-Amino-5-hydroxymethyl-2-methylpyrimidine + ATP -> 4-Amino-2-methyl-5-phosphomethylpyrimidine + ADP + H+  (cytosol)
   Genes: SOC_RS16210

8. phosphomethylpyrimidine kinase, EC 2.7.4.7
   4-Amino-2-methyl-5-phosphomethylpyrimidine + ATP -> 2-Methyl-4-amino-5-hydroxymethylpyrimidine diphosphate + ADP  (cytosol)
   Genes: 1157385.3.2634_18.peg

9. hydroxyethylthiazole kinase, EC 2.7.1.50
   4-Methyl-5-(2-hydroxyethyl)-thiazole + ATP -> 4-Methyl-5-(2-phosphoethyl)-thiazole + ADP + H+  (cytosol)
   Genes: SOC_RS16220

Genes: SOC_RS16220, SOC_RS16210, 1157385.3.2634_18.peg, 1157385.3.2784_15.peg, SOC_RS15260, SOC_RS13290, SOC_RS18285, SOC_RS16170, SOC_RS16215, 1157385.3.2635_5.peg

Subsystem: Thiamine metabolism